Lactobacillus paracasei subsp. paracasei Lpp48 (Tjmoutinho/Lactobacillus): Atrazine degradation
Organism: Lacticaseibacillus paracasei subsp. paracasei Lpp48
4 reactions and 2 genes.
The model file names no subsystems; reactions are grouped by the subsystem or pathway that their identifiers have in BiGG, VMH, KEGG or MetaCyc, so a group may be only a fragment of its pathway.

reaction | equation | compartment | EC | gene rule | PMID
rxn04779 | H2O + H+ + Cyromazine <-> NH3 + N-Cyclopropylammeline | cytosol | 3.5.4.- | 1256217_._3_._peg_._311 | -
rxn04780 | H2O + H+ + N-Cyclopropylammeline <-> NH3 + N-Cyclopropylammelide | cytosol | 3.5.4.- | 1256217_._3_._peg_._311 | -
rxn04781 | H2O + H+ + N-Cyclopropylammelide <-> Cyanuric acid + Cyclopropylamine | cytosol | 3.5.4.- | 1256217_._3_._peg_._311 | -
biuret amidohydrolase | H2O + Biuret <-> NH3 + Allophanate | cytosol | 3.5.1.84 | 1256217_._3_._peg_._2488 | -

Genes: 1256217_._3_._peg_._311, 1256217_._3_._peg_._2488